One subsystem of SRR9274596.asm1 (Gibbons-Lab/2021_microbiome_course_data), a genome-scale metabolic model of an organism or community that the file does not name: 7 reactions and 1 gene.
The model file names no subsystems; reactions are grouped by the subsystem or pathway that their identifiers have in BiGG, VMH, KEGG or MetaCyc, so a group may be only a fragment of its pathway.

1. Hydrolysis of galactomannan
   Galactomannan(n=4 repeat units mannose, alpha-1,4 man) + 3 H2O → D-Galactose + 3 D-Mannose  (cytosol)
   Genes: k141_365_30

2. Hydrolysis of galactomannan
   Galactomannan(n=6 repeat units mannose, alpha-1,4 man) + 5 H2O → 2 D-Galactose + 4 D-Mannose  (cytosol)
   Genes: k141_365_30

3. Hydrolysis of glucomannan
   Glucomannan (n=4 repeat units, glc beta-1,4 man) + 3 H2O → D-Glucose + 3 D-Mannose  (cytosol)
   Genes: k141_365_30

4. Hydrolysis of glucomannan
   Glucomannan (n=6 repeat units, glc beta-1,4 man) + 5 H2O → 2 D-Glucose + 4 D-Mannose  (cytosol)
   Genes: k141_365_30

5. Mannase
   H2O + Mannotetraose → D-Mannose + Mannotriose (beta-1,4)  (cytosol)
   Genes: k141_365_30

6. Mannase
   H2O + Mannotriose (beta-1,4) → D-Mannose + Mannobiose (beta-1,4)  (cytosol)
   Genes: k141_365_30

7. Mannase
   H2O + Mannobiose (beta-1,4) → 2 D-Mannose  (cytosol)
   Genes: k141_365_30

Subsystem: Mannan Metabolism